Oscillatoria-nigro-viridis (paromita98/RECONSTRUCTION-OF-GENOME-SCALE-METABOLIC-MODEL): formaldehyde oxidation VII (THF pathway)
Organism: an organism or community that the file does not name
3 reactions and 2 genes.

- NADP + 5-10-Methylenetetrahydrofolate ⇌ NADPH + 5-10-Methenyltetrahydrofolate in the cytosol. 5,10-methylenetetrahydrofolate:NADP+ oxidoreductase (EC 1.5.1.5), encoded by NC_019729_1_6336132_6336974.
- H2O + 5-10-Methenyltetrahydrofolate ⇌ H+ + 10-Formyltetrahydrofolate in the cytosol. 5,10-Methenyltetrahydrofolate 5-hydrolase(decyclizing) (EC 3.5.4.9), encoded by NC_019729_1_6336132_6336974.
- H2O + 10-Formyltetrahydrofolate → H+ + Formate + Tetrahydrofolate in the cytosol. 10-Formyltetrahydrofolate amidohydrolase (EC 3.5.1.10), encoded by NC_019729_1_4587826_4586999.

Genes: NC_019729_1_4587826_4586999, NC_019729_1_6336132_6336974